Reactions with no subsystem in Enterococcus faecalis TX0109
Subsystem of AGORA2 Enterococcus faecalis TX0109, a genome-scale metabolic model of Enterococcus faecalis TX0109, version 2.01. It holds 17 reactions and 18 genes.

1. ATP synthase (four protons for one ATP), EC 3.6.3.14
   ADP [cytosol] + 4 H+ [extracellular space] + phosphate [cytosol] → ATP [cytosol] + H2O [cytosol] + 3 H+ [cytosol]
   Genes: HMPREF9505_RS08315 and unknown gene and HMPREF9505_RS08325 and (HMPREF9505_RS08330 or WP_002356559.1) and HMPREF9505_RS08310 and unknown gene and HMPREF9505_RS08320 and unknown genes
   MetaNetX MNXR81785

2. cytochrome oxidase bd (ubiquinol-8: 2 protons), EC 1.10.3.14
   2 H+ [cytosol] + 0.5 O2 [cytosol] + Ubiquinol-8 [cytosol] → H2O [cytosol] + 2 H+ [extracellular space] + Ubiquinone-8 [cytosol]
   Genes: 749502.3.1202.peg or 749502.3.1203_19.peg
   MetaNetX MNXR55178

3. Fe2 NAD oxidoreductase
   2 Fe2+ + H+ + NAD+ ⇌ 2 Fe3+ + NADH  (cytosol)
   Genes: HMPREF9505_RS11605
   MetaNetX MNXR7459

4. bio1
   0.0079397 10-Formyltetrahydrofolate + 0.0079397 2-Demethylmenaquinone 8 + 0.0079397 5-Methyltetrahydrofolate + 0.0079397 acyl carrier protein + 0.0018061 Peptidoglycan polymer (n subunits) + 0.0079397 Adenosylcobalamin + 0.0018061 Anteisoheptadecanoyllipoteichoic acid (n=24), linked, unsubstituted + 0.0018061 Anteisoheptadecanoyllipoteichoic acid (n=24), linked, N-acetyl-D-glucosamine + 0.0018061 Anteisoheptadecanoyllipoteichoic acid (n=24), linked, D-alanine substituted + 0.0018061 Anteisoheptadecanoyllipoteichoic acid (n=24), linked, glucose substituted + 0.26756 L-alanine + 0.0079397 S-Adenosyl-L-methionine + 0.1934 L-arginine + 0.14833 L-asparagine + 0.14833 L-aspartate + 41.2914 ATP + 0.0079397 calcium(2+) + 0.0079397 Chloride + 0.0085871 cardiolipin (tetraoctadecanoyl, n-C18:0) + 0.0085871 cardiolipin (14-methyl-hexadecanoyl, anteiso-C17) + 0.0085871 cardiolipin (15-methyl-hexadecanoyl, iso-C17) + 0.0079397 CoA + 0.0079397 Co2+ + 0.026124 CTP + 0.0079397 Cu2+ + 0.056954 L-cysteine + 0.016825 dATP + 0.010052 dCTP + 0.010052 dGTP + DNA replication + 0.016825 dTTP + 0.0079397 FAD + 0.0079397 Fe2+ + 0.0079397 Fe3+ + 0.261 L-glutamine + 0.261 L-glutamate + 0.40933 Glycine + 0.0018061 glycerol teichoic acid (n=45), linked, unsubstituted + 0.0018061 glycerol teichoic acid (n=45), linked, D-ala substituted + 0.0018061 glycerol teichoic acid (n=45), linked, glucose substituted + 0.0079397 Reduced glutathione + 0.042403 GTP + 41.257 H+ + 0.081948 L-histidine + 0.0018061 Isoheptadecanoyllipoteichoic acid (n=24), linked, unsubstituted + 0.0018061 Isoheptadecanoyllipoteichoic acid (n=24), linked, N-acetyl-D-glucosamine + 0.0018061 Isoheptadecanoyllipoteichoic acid (n=24), linked, D-alanine substituted + 0.0018061 Isoheptadecanoyllipoteichoic acid (n=24), linked, glucose substituted + 0.27043 L-isoleucine + 0.0079397 potassium + 0.34746 L-leucine + 0.3237 L-lysine + 0.1135 L-methionine + 0.0079397 magnesium + 0.0079397 Mn2+ + 0.0079397 Menaquinone 8 + 0.0079397 NAD+ + 0.0079397 NADP+ + 0.0085871 phosphatidylethanolamine (dioctadecanoyl, n-C18:0) + 0.0085871 Phosphatidylethanolamine (14-methyl-hexadecanoyl, anteiso-C17) + 0.0085871 Phosphatidylethanolamine (15-methyl-hexadecanoyl, iso-C17) + 0.0085871 Phosphatidylglycerol (dioctadecanoyl, n-C18:0) + 0.0085871 Phosphatidylglycerol (14-methyl-hexadecanoyl, anteiso-C17) + 0.0085871 Phosphatidylglycerol (15-methyl-hexadecanoyl, iso-C17) + 0.17619 L-phenylalanine + 0.0079397 Protoheme + 0.16103 L-proline + Protein biosynthesis + 0.0079397 Putrescine + 0.0079397 Pyridoxal 5-phosphate + 0.0079397 Ubiquinone-8 + 0.0079397 Riboflavin + RNA transcription + 0.21675 L-serine + 0.0079397 Siroheme + 0.0079397 sulfate + 0.0079397 Spermidine + 0.0018061 Stearoyllipoteichoic acid (n=24), linked, unsubstituted + 0.0018061 Stearoyllipoteichoic acid (n=24), linked, N-acetyl-D-glucosamine + 0.0018061 Stearoyllipoteichoic acid (n=24), linked, D-alanine substituted + 0.0018061 Stearoyllipoteichoic acid (n=24), linked, glucose substituted + 0.0018061 minor teichoic acid (acetylgalactosamine glucose phosphate, n=30) + 0.0079397 5,6,7,8-Tetrahydrofolate + 0.0079397 Thiamine diphosphate + 0.18684 L-threonine + 0.054496 L-tryptophan + 0.11104 L-tyrosine + 0.0018061 Undecaprenyl diphosphate + 0.028225 UTP + 0.30772 L-valine + 0.0079397 Zinc → 0.0072242 Peptidoglycan polymer (n-1 subunits) + 41.257 ADP + 0.0079397 apoprotein + Produced biomass + 0.0079397 Cobinamide + 0.0079397 5,6-Dimethylbenzimidazole + 45.354 H2O + 41.2491 phosphate + 0.1849 Diphosphate  (cytosol)

5. flavin reductase (NAD), EC 1.5.1.36, 1.5.1.41
   H+ + NADH + Riboflavin → NAD+ + Reduced riboflavin  (cytosol)
   Genes: HMPREF9505_RS16930
   MetaNetX MNXR82867

6. frdo, EC 1.18.1.2
   Reduced ferredoxin + NADP+ → Oxidized ferredoxin + H+ + NADPH  (cytosol)
   Genes: WP_002397651.1

7. hydrogenase (ubiquinone-8: 2 protons), EC 1.12.99.6
   Hydrogen [cytosol] + 2 H+ [cytosol] + Ubiquinone-8 [cytosol] → 2 H+ [extracellular space] + Ubiquinol-8 [cytosol]
   Genes: unknown genes and HMPREF9505_RS09630 and unknown genes
   MetaNetX MNXR69266

8. NADH dehydrogenase (ubiquinone-8 ), EC 1.6.5.3
   H+ + NADH + Ubiquinone-8 → NAD+ + Ubiquinol-8  (cytosol)
   Genes: HMPREF9505_RS09660 or WP_002360017.1 or WP_002354747.1 or HMPREF9505_RS13930
   MetaNetX MNXR83430

9. NADH dehydrogenase (ubiquinone-8 & 3.5 protons), EC 1.6.5.3
   4.5 H+ [cytosol] + NADH [cytosol] + Ubiquinone-8 [cytosol] → 3.5 H+ [extracellular space] + NAD+ [cytosol] + Ubiquinol-8 [cytosol]
   Genes: WP_002361833.1
   MetaNetX MNXR83431

10. sn-glycerol 3-phosphate:quinone oxidoreductase
   Glycerol 3-phosphate + Chinone ⇌ Dihydroxyacetone phosphate + Hydroquinone  (cytosol)
   Genes: WP_002398344.1

11. cytochrome oxidase bd (menaquinol-8: 2 protons), EC 1.10.3.12
   2 H+ [cytosol] + Menaquinol 8 [cytosol] + 0.5 O2 [cytosol] → H2O [cytosol] + 2 H+ [extracellular space] + Menaquinone 8 [cytosol]
   Genes: 749502.3.1202.peg or 749502.3.1203_19.peg
   MetaNetX MNXR68616

12. NADH dehydrogenase (menaquinone-8 & 0 protons), EC 1.6.5.3
   H+ + Menaquinone 8 + NADH → Menaquinol 8 + NAD+  (cytosol)
   Genes: WP_002360017.1 or WP_002354747.1 or HMPREF9505_RS13930 or HMPREF9505_RS09660
   MetaNetX MNXR83428

13. Trimethylamine N-oxide reductase (menaquinol 8), EC 1.6.6.9
   H+ + Menaquinol 8 + Trimethylamine N-oxide → H2O + Menaquinone 8 + trimethylamine  (cytosol)
   MetaNetX MNXR26708

14. NADH dehydrogenase (menaquinone-8 & 2 protons), EC 1.6.5.3
   3 H+ [cytosol] + Menaquinone 8 [cytosol] + NADH [cytosol] → 2 H+ [extracellular space] + Menaquinol 8 [cytosol] + NAD+ [cytosol]
   Genes: WP_002361833.1
   MetaNetX MNXR69516

15. NADH dehydrogenase (demethylmenaquinone-8 & 2.8 protons), EC 1.6.5.3
   2-Demethylmenaquinone 8 [cytosol] + 3.8 H+ [cytosol] + NADH [cytosol] → 2-Demethylmenaquinol 8 [cytosol] + 2.8 H+ [extracellular space] + NAD+ [cytosol]
   Genes: WP_002361833.1
   MetaNetX MNXR69517

16. Trimethylamine N-oxide reductase (demethylmenaquinol 8), EC 1.6.6.9
   2-Demethylmenaquinol 8 + H+ + Trimethylamine N-oxide → 2-Demethylmenaquinone 8 + H2O + trimethylamine  (cytosol)
   MetaNetX MNXR26771

17. NADH dehydrogenase (demethylmenaquinone-8 & 0 protons), EC 1.6.5.3
   2-Demethylmenaquinone 8 + H+ + NADH → 2-Demethylmenaquinol 8 + NAD+  (cytosol)
   Genes: HMPREF9505_RS09660 or HMPREF9505_RS13930 or WP_002360017.1 or WP_002354747.1
   MetaNetX MNXR26765